One subsystem of AGORA2 Staphylococcus aureus subsp aureus JH9, a genome-scale metabolic model of Staphylococcus aureus subsp aureus JH9, version 2.01: 22 reactions and 23 genes.

reaction | equation | compartment | EC | gene rule | PMID
aspartate kinase, irreversible | L-aspartate + ATP -> 4-Phospho-L-aspartate + ADP | cytosol | - | 359786.13.1471.peg or 359786.13.1538.peg | -
aspartate-semialdehyde dehydrogenase | L-Aspartate 4-semialdehyde + NADP+ + phosphate <-> 4-Phospho-L-aspartate + H+ + NADPH | cytosol | 1.2.1.11 | 359786.13.1539_2.peg | -
choline dehydrogenase | Choline + NAD+ -> betaine aldehyde + H+ + NADH | cytosol | 1.1.1.-, 1.1.1.1 | SAURJH9_RS14340 | -
betaine-aldehyde dehydrogenase | betaine aldehyde + H2O + NAD+ -> glycine betaine + 2 H+ + NADH | cytosol | 1.2.1.8 | SAURJH9_RS14345 | -
betaine-aldehyde dehydrogenase | betaine aldehyde + H2O + NADP+ -> glycine betaine + 2 H+ + NADPH | cytosol | 1.2.1.8 | SAURJH9_RS14345 | -
glycerate dehydrogenase | H+ + 3-hydroxypyruvate + NADH <-> D-glycerate + NAD+ | cytosol | 1.1.1.29 | SAURJH9_RS04970 or SAURJH9_RS12675 | -
Glycerate dehydrogenase (NADP) | H+ + 3-hydroxypyruvate + NADPH <-> D-glycerate + NADP+ | cytosol | 1.1.1.79, 1.1.1.81 | SAURJH9_RS12675 or SAURJH9_RS04970 | -
homoserine dehydrogenase (NADH) | L-homoserine + NAD+ <-> L-Aspartate 4-semialdehyde + H+ + NADH | cytosol | 1.1.1.3 | 359786.13.1472.peg | -
homoserine dehydrogenase (NADPH) | L-homoserine + NADP+ <-> L-Aspartate 4-semialdehyde + H+ + NADPH | cytosol | 1.1.1.3 | 359786.13.1472.peg | -
homoserine kinase | ATP + L-homoserine -> ADP + H+ + O-phosphonato-L-homoserine(2-) | cytosol | 2.7.1.39 | 359786.13.1474_6.peg | -
Threonine Synthase | H2O + O-phosphonato-L-homoserine(2-) -> phosphate + L-threonine | cytosol | 4.2.3.1 | 359786.13.1473.peg | -
Threonine aldolase | L-threonine -> Acetaldehyde + Glycine | cytosol | - | 359786.13.1460.peg | -
glycine-cleavage complex | Glycine + H+ + Lipoylprotein -> S-Aminomethyldihydrolipoylprotein + CO2 | cytosol | 1.4.4.2 | SAURJH9_RS08495 or SAURJH9_RS08500 | -
glycine cleavage complex | S-Aminomethyldihydrolipoylprotein + 5,6,7,8-Tetrahydrofolate -> Dihydrolipolprotein + 5,10-Methylenetetrahydrofolate + Ammonium | cytosol | 2.1.2.10 | SAURJH9_RS08505 and SAURJH9_RS04460 | -
glycine-cleavage complex | Dihydrolipolprotein + NAD+ -> H+ + Lipoylprotein + NADH | cytosol | 1.8.1.4 | (unknown gene and SAURJH9_RS04460) or (SAURJH9_RS08500 and SAURJH9_RS08495 and SAURJH9_RS04460) | -
Glycine Hydroxymethyltransferase, Reversible | L-serine + 5,6,7,8-Tetrahydrofolate <-> Glycine + H2O + 5,10-Methylenetetrahydrofolate | cytosol | 2.1.2.1 | 359786.13.2266.peg | -
glycine C-acetyltransferase irreversible | Acetyl-CoA + Glycine -> L-2-amino-3-oxobutanoic acid + CoA | cytosol | - | 359786.13.625_4.peg | -
L-threonine dehydrogenase | NAD+ + L-threonine -> L-2-amino-3-oxobutanoic acid + H+ + NADH | cytosol | 1.1.1.103 | 359786.13.628.peg | -
L-Threonine Deaminase | L-threonine -> 2-Oxobutanoate + Ammonium | cytosol | 4.3.1.19 | 359786.13.1584_2.peg or 359786.13.2215_3.peg | -
3-Phospho-D-glycerateNAD+ 2-oxidoreductase | 3-Phospho-D-glycerate + NAD+ <-> 3-phosphonatooxypyruvate(3-) + H+ + NADH | cytosol | 1.1.1.95 | SAURJH9_RS09475 | -
Phosphoserine Transaminase | 3-phosphonatooxypyruvate(3-) + L-glutamate -> 2-Oxoglutarate + O-Phospho-L-serine | cytosol | 2.6.1.52 | 359786.13.1880_3.peg | -
Phosphoserine Phosphatase (L-Serine) | H2O + O-Phospho-L-serine -> phosphate + L-serine | cytosol | 3.1.3.3 | 359786.13.1882_4.peg | -

Subsystem: Glycine, serine, alanine, and threonine metabolism